GCA_013304445.1 (dienerlab/2026_strain_course): D-fructuronate degradation
Organism: an organism or community that the file does not name
7 reactions and 8 genes.

1. D-Mannonate:NAD+ 5-oxidoreductase, EC 1.1.1.57
   NAD + D-Mannonate <=> H+ + NADH + D-Fructuronate  (cytosol)
   Genes: JAAITA010000002_1_68 or JAAITA010000019_1_27

2. D-mannonate hydro-lyase, EC 4.2.1.8
   D-Mannonate => H2O + 2-keto-3-deoxygluconate  (cytosol)
   Genes: JAAITA010000002_1_67

3. ATP:2-dehydro-3-deoxy-D-gluconate 6-phosphotransferase, EC 2.7.1.178, 2.7.1.45
   ATP + 2-keto-3-deoxygluconate => H+ + ADP + 2-Keto-3-deoxy-6-phosphogluconate  (cytosol)
   Genes: JAAITA010000001_1_197 or JAAITA010000013_1_27

4. 2-dehydro-3-deoxy-D-gluconate-6-phosphate D-glyceraldehyde-3-phosphate-lyase, EC 4.1.2.55, 4.1.2.14
   2-Keto-3-deoxy-6-phosphogluconate <=> Pyruvate + Glyceraldehyde3-phosphate  (cytosol)
   Genes: JAAITA010000001_1_196

5. 2-dehydro-3-deoxy-D-galactonate-6-phosphate D-glyceraldehyde-3-phosphate-lyase (pyruvate-forming), EC 4.1.2.55, 4.1.2.14
   2-Dehydro-3-deoxy-D-galactonate 6-phosphate <=> Pyruvate + Glyceraldehyde3-phosphate  (cytosol)
   Genes: JAAITA010000001_1_196

6. D-4-Hydroxy-2-oxoglutarate glyoxylate-lyase, EC 4.1.1.112
   (2R)-2-hydroxy-4-oxopentanedioate <=> Pyruvate + Glyoxalate  (cytosol)
   Genes: JAAITA010000001_1_196 or JAAITA010000008_1_89 or JAAITA010000008_1_90

7. ATP:2-dehydro-3-deoxy-D-gluconate 6-phosphotransferase, EC 2.7.1.178, 2.7.1.45
   ATP + 2-keto-3-deoxygluconate => H+ + ADP + 2-Dehydro-3-deoxy-D-galactonate 6-phosphate  (cytosol)
   Genes: JAAITA010000001_1_197 or JAAITA010000013_1_27

Genes: JAAITA010000001_1_196, JAAITA010000001_1_197, JAAITA010000013_1_27, JAAITA010000002_1_68, JAAITA010000019_1_27, JAAITA010000002_1_67, JAAITA010000008_1_89, JAAITA010000008_1_90